ecModel_batch (SysBioChalmers/EnzymeConstrained_humanModels): Arachidonic acid metabolism (part 3 of 3)
Organism: Homo sapiens
546 reactions and 48 genes.

326. (reversible) (No1)
   2.2694e-06 prot_P10635 [extracellular] + pmet_HMR_0994_REV [cytosol] -> 11,14,15-THETA [cytosol]
   Genes: CYP2D6

327. (arm)
   11,14,15-THETA -> pmet_HMR_0994  (cytosol)
   Genes: CYP2D6 or CYP3A5 or CYP2E1 or CYP2J2 or CYP1B1

328. (No1)
   2.2694e-06 prot_P10635 [extracellular] + pmet_HMR_0994 [cytosol] -> 11h-14,15-EETA [cytosol] + H2O [cytosol]
   Genes: CYP2D6

329. (No2)
   2.2694e-06 prot_P20815 [extracellular] + pmet_HMR_0994 [cytosol] -> 11h-14,15-EETA [cytosol] + H2O [cytosol]
   Genes: CYP3A5

330. (No3)
   6.5669e-06 prot_P05181 [extracellular] + pmet_HMR_0994 [cytosol] -> 11h-14,15-EETA [cytosol] + H2O [cytosol]
   Genes: CYP2E1

331. (No4)
   2.2694e-06 prot_P51589 [extracellular] + pmet_HMR_0994 [cytosol] -> 11h-14,15-EETA [cytosol] + H2O [cytosol]
   Genes: CYP2J2

332. (No5)
   2.2694e-06 prot_Q16678 [extracellular] + pmet_HMR_0994 [cytosol] -> 11h-14,15-EETA [cytosol] + H2O [cytosol]
   Genes: CYP1B1

333. (reversible) (No2)
   2.2694e-06 prot_P20815 [extracellular] + pmet_HMR_0994_REV [cytosol] -> 11,14,15-THETA [cytosol]
   Genes: CYP3A5

334. (reversible) (No3)
   6.5669e-06 prot_P05181 [extracellular] + pmet_HMR_0994_REV [cytosol] -> 11,14,15-THETA [cytosol]
   Genes: CYP2E1

335. (reversible) (No4)
   2.2694e-06 prot_P51589 [extracellular] + pmet_HMR_0994_REV [cytosol] -> 11,14,15-THETA [cytosol]
   Genes: CYP2J2

336. (reversible) (No5)
   2.2694e-06 prot_Q16678 [extracellular] + pmet_HMR_0994_REV [cytosol] -> 11,14,15-THETA [cytosol]
   Genes: CYP1B1

337. (reversible) (No2)
   2.2694e-06 prot_P20815 [extracellular] + pmet_HMR_0993_REV [cytosol] -> 11h-14,15-EETA [cytosol]
   Genes: CYP3A5

338. (reversible) (No3)
   6.5669e-06 prot_P05181 [extracellular] + pmet_HMR_0993_REV [cytosol] -> 11h-14,15-EETA [cytosol]
   Genes: CYP2E1

339. (reversible) (No4)
   2.2694e-06 prot_P51589 [extracellular] + pmet_HMR_0993_REV [cytosol] -> 11h-14,15-EETA [cytosol]
   Genes: CYP2J2

340. (reversible) (No5)
   2.2694e-06 prot_Q16678 [extracellular] + pmet_HMR_0993_REV [cytosol] -> 11h-14,15-EETA [cytosol]
   Genes: CYP1B1

341. (reversible) (No2)
   2.2694e-06 prot_P20815 [extracellular] + pmet_HMR_0991_REV [cytosol] -> 15(S)-HPETE [cytosol]
   Genes: CYP3A5

342. (reversible) (No3)
   6.5669e-06 prot_P05181 [extracellular] + pmet_HMR_0991_REV [cytosol] -> 15(S)-HPETE [cytosol]
   Genes: CYP2E1

343. (reversible) (No4)
   2.2694e-06 prot_P51589 [extracellular] + pmet_HMR_0991_REV [cytosol] -> 15(S)-HPETE [cytosol]
   Genes: CYP2J2

344. (reversible) (No5)
   2.2694e-06 prot_Q16678 [extracellular] + pmet_HMR_0991_REV [cytosol] -> 15(S)-HPETE [cytosol]
   Genes: CYP1B1

345. (reversible) (arm)
   15H-11,12-EETA + H2O -> pmet_HMR_0992_REV  (cytosol)
   Genes: CYP2D6 or CYP3A5 or CYP2E1 or CYP2J2 or CYP1B1

346. (reversible) (No1)
   2.2694e-06 prot_P10635 [extracellular] + pmet_HMR_0992_REV [cytosol] -> 11,12,15-THETA [cytosol]
   Genes: CYP2D6

347. (arm)
   11,12,15-THETA -> pmet_HMR_0992  (cytosol)
   Genes: CYP2D6 or CYP3A5 or CYP2E1 or CYP2J2 or CYP1B1

348. (No1)
   2.2694e-06 prot_P10635 [extracellular] + pmet_HMR_0992 [cytosol] -> 15H-11,12-EETA [cytosol] + H2O [cytosol]
   Genes: CYP2D6

349. (No2)
   2.2694e-06 prot_P20815 [extracellular] + pmet_HMR_0992 [cytosol] -> 15H-11,12-EETA [cytosol] + H2O [cytosol]
   Genes: CYP3A5

350. (No3)
   6.5669e-06 prot_P05181 [extracellular] + pmet_HMR_0992 [cytosol] -> 15H-11,12-EETA [cytosol] + H2O [cytosol]
   Genes: CYP2E1

351. (No4)
   2.2694e-06 prot_P51589 [extracellular] + pmet_HMR_0992 [cytosol] -> 15H-11,12-EETA [cytosol] + H2O [cytosol]
   Genes: CYP2J2

352. (No5)
   2.2694e-06 prot_Q16678 [extracellular] + pmet_HMR_0992 [cytosol] -> 15H-11,12-EETA [cytosol] + H2O [cytosol]
   Genes: CYP1B1

353. (reversible) (No2)
   2.2694e-06 prot_P20815 [extracellular] + pmet_HMR_0992_REV [cytosol] -> 11,12,15-THETA [cytosol]
   Genes: CYP3A5

354. (reversible) (No3)
   6.5669e-06 prot_P05181 [extracellular] + pmet_HMR_0992_REV [cytosol] -> 11,12,15-THETA [cytosol]
   Genes: CYP2E1

355. (reversible) (No4)
   2.2694e-06 prot_P51589 [extracellular] + pmet_HMR_0992_REV [cytosol] -> 11,12,15-THETA [cytosol]
   Genes: CYP2J2

356. (reversible) (No5)
   2.2694e-06 prot_Q16678 [extracellular] + pmet_HMR_0992_REV [cytosol] -> 11,12,15-THETA [cytosol]
   Genes: CYP1B1

357. (No2)
   2.2694e-06 prot_P20815 [extracellular] + pmet_HMR_0991 [cytosol] -> 15H-11,12-EETA [cytosol]
   Genes: CYP3A5

358. (No3)
   6.5669e-06 prot_P05181 [extracellular] + pmet_HMR_0991 [cytosol] -> 15H-11,12-EETA [cytosol]
   Genes: CYP2E1

359. (No4)
   2.2694e-06 prot_P51589 [extracellular] + pmet_HMR_0991 [cytosol] -> 15H-11,12-EETA [cytosol]
   Genes: CYP2J2

360. (No5)
   2.2694e-06 prot_Q16678 [extracellular] + pmet_HMR_0991 [cytosol] -> 15H-11,12-EETA [cytosol]
   Genes: CYP1B1

361. (arm)
   (5S,6S)-epoxy-(15R)-hydroxy-ETE + H2O -> pmet_HMR_1002  (cytosol)
   Genes: EPHX2 or EPHX1

362. (No1)
   5.5556e-05 prot_P34913 [extracellular] + pmet_HMR_1002 [cytosol] -> 15-epi-lipoxin A4 [cytosol]
   Genes: EPHX2

363. (reversible) (arm)
   15-epi-lipoxin A4 -> pmet_HMR_1002_REV  (cytosol)
   Genes: EPHX2 or EPHX1

364. (reversible) (No1)
   5.5556e-05 prot_P34913 [extracellular] + pmet_HMR_1002_REV [cytosol] -> (5S,6S)-epoxy-(15R)-hydroxy-ETE [cytosol] + H2O [cytosol]
   Genes: EPHX2

365. (arm)
   (5S,6S)-epoxy-(15R)-hydroxy-ETE + H2O -> pmet_HMR_1006  (cytosol)
   Genes: EPHX2 or EPHX1

366. (No1)
   5.5556e-05 prot_P34913 [extracellular] + pmet_HMR_1006 [cytosol] -> 15-epi-lipoxin B4 [cytosol]
   Genes: EPHX2

367. (reversible) (arm)
   15-epi-lipoxin B4 -> pmet_HMR_1006_REV  (cytosol)
   Genes: EPHX2 or EPHX1

368. (reversible) (No1)
   5.5556e-05 prot_P34913 [extracellular] + pmet_HMR_1006_REV [cytosol] -> (5S,6S)-epoxy-(15R)-hydroxy-ETE [cytosol] + H2O [cytosol]
   Genes: EPHX2

369. (reversible) (No2)
   0.00020745 prot_P07099 [extracellular] + pmet_HMR_1006_REV [cytosol] -> (5S,6S)-epoxy-(15R)-hydroxy-ETE [cytosol] + H2O [cytosol]
   Genes: EPHX1

370. (No2)
   0.00020745 prot_P07099 [extracellular] + pmet_HMR_1006 [cytosol] -> 15-epi-lipoxin B4 [cytosol]
   Genes: EPHX1

371. (reversible) (No2)
   0.00020745 prot_P07099 [extracellular] + pmet_HMR_1002_REV [cytosol] -> (5S,6S)-epoxy-(15R)-hydroxy-ETE [cytosol] + H2O [cytosol]
   Genes: EPHX1

372. (No2)
   0.00020745 prot_P07099 [extracellular] + pmet_HMR_1002 [cytosol] -> 15-epi-lipoxin A4 [cytosol]
   Genes: EPHX1

373. (arm)
   (5S,6S)-epoxy-(15R)-hydroxy-ETE + H2O -> pmet_HMR_1003  (peroxisome)
   Genes: EPHX2 or EPHX1

374. (No1)
   5.5556e-05 prot_P34913 [extracellular] + pmet_HMR_1003 [peroxisome] -> 15-epi-lipoxin A4 [peroxisome]
   Genes: EPHX2

375. (reversible) (arm)
   15-epi-lipoxin A4 -> pmet_HMR_1003_REV  (peroxisome)
   Genes: EPHX2 or EPHX1

376. (reversible) (No1)
   5.5556e-05 prot_P34913 [extracellular] + pmet_HMR_1003_REV [peroxisome] -> (5S,6S)-epoxy-(15R)-hydroxy-ETE [peroxisome] + H2O [peroxisome]
   Genes: EPHX2

377. (arm)
   (5S,6S)-epoxy-(15R)-hydroxy-ETE + H2O -> pmet_HMR_1007  (peroxisome)
   Genes: EPHX2 or EPHX1

378. (No1)
   5.5556e-05 prot_P34913 [extracellular] + pmet_HMR_1007 [peroxisome] -> 15-epi-lipoxin B4 [peroxisome]
   Genes: EPHX2

379. (reversible) (arm)
   15-epi-lipoxin B4 -> pmet_HMR_1007_REV  (peroxisome)
   Genes: EPHX2 or EPHX1

380. (reversible) (No1)
   5.5556e-05 prot_P34913 [extracellular] + pmet_HMR_1007_REV [peroxisome] -> (5S,6S)-epoxy-(15R)-hydroxy-ETE [peroxisome] + H2O [peroxisome]
   Genes: EPHX2

381. (reversible) (No2)
   0.00020745 prot_P07099 [extracellular] + pmet_HMR_1007_REV [peroxisome] -> (5S,6S)-epoxy-(15R)-hydroxy-ETE [peroxisome] + H2O [peroxisome]
   Genes: EPHX1

382. (No2)
   0.00020745 prot_P07099 [extracellular] + pmet_HMR_1007 [peroxisome] -> 15-epi-lipoxin B4 [peroxisome]
   Genes: EPHX1

383. (reversible) (No2)
   0.00020745 prot_P07099 [extracellular] + pmet_HMR_1003_REV [peroxisome] -> (5S,6S)-epoxy-(15R)-hydroxy-ETE [peroxisome] + H2O [peroxisome]
   Genes: EPHX1

384. (No2)
   0.00020745 prot_P07099 [extracellular] + pmet_HMR_1003 [peroxisome] -> 15-epi-lipoxin A4 [peroxisome]
   Genes: EPHX1

385. (arm)
   (5S,6S)-epoxy-(15R)-hydroxy-ETE + H2O -> pmet_HMR_1004  (endoplasmic reticulum)
   Genes: EPHX2 or EPHX1

386. (No1)
   5.5556e-05 prot_P34913 [extracellular] + pmet_HMR_1004 [endoplasmic reticulum] -> 15-epi-lipoxin A4 [endoplasmic reticulum]
   Genes: EPHX2

387. (reversible) (arm)
   15-epi-lipoxin A4 -> pmet_HMR_1004_REV  (endoplasmic reticulum)
   Genes: EPHX2 or EPHX1

388. (reversible) (No1)
   5.5556e-05 prot_P34913 [extracellular] + pmet_HMR_1004_REV [endoplasmic reticulum] -> (5S,6S)-epoxy-(15R)-hydroxy-ETE [endoplasmic reticulum] + H2O [endoplasmic reticulum]
   Genes: EPHX2

389. (arm)
   (5S,6S)-epoxy-(15R)-hydroxy-ETE + H2O -> pmet_HMR_1008  (endoplasmic reticulum)
   Genes: EPHX2 or EPHX1

390. (No1)
   5.5556e-05 prot_P34913 [extracellular] + pmet_HMR_1008 [endoplasmic reticulum] -> 15-epi-lipoxin B4 [endoplasmic reticulum]
   Genes: EPHX2

391. (reversible) (arm)
   15-epi-lipoxin B4 -> pmet_HMR_1008_REV  (endoplasmic reticulum)
   Genes: EPHX2 or EPHX1

392. (reversible) (No1)
   5.5556e-05 prot_P34913 [extracellular] + pmet_HMR_1008_REV [endoplasmic reticulum] -> (5S,6S)-epoxy-(15R)-hydroxy-ETE [endoplasmic reticulum] + H2O [endoplasmic reticulum]
   Genes: EPHX2

393. (reversible) (No2)
   0.00020745 prot_P07099 [extracellular] + pmet_HMR_1008_REV [endoplasmic reticulum] -> (5S,6S)-epoxy-(15R)-hydroxy-ETE [endoplasmic reticulum] + H2O [endoplasmic reticulum]
   Genes: EPHX1

394. (No2)
   0.00020745 prot_P07099 [extracellular] + pmet_HMR_1008 [endoplasmic reticulum] -> 15-epi-lipoxin B4 [endoplasmic reticulum]
   Genes: EPHX1

395. (reversible) (No2)
   0.00020745 prot_P07099 [extracellular] + pmet_HMR_1004_REV [endoplasmic reticulum] -> (5S,6S)-epoxy-(15R)-hydroxy-ETE [endoplasmic reticulum] + H2O [endoplasmic reticulum]
   Genes: EPHX1

396. (No2)
   0.00020745 prot_P07099 [extracellular] + pmet_HMR_1004 [endoplasmic reticulum] -> 15-epi-lipoxin A4 [endoplasmic reticulum]
   Genes: EPHX1

397. (arm)
   5,6-epoxytetraene + H2O -> pmet_HMR_1020  (cytosol)
   Genes: EPHX2 or EPHX1

398. (No1)
   5.5556e-05 prot_P34913 [extracellular] + pmet_HMR_1020 [cytosol] -> lipoxin B4 [cytosol]
   Genes: EPHX2

399. (reversible) (arm)
   lipoxin B4 -> pmet_HMR_1020_REV  (cytosol)
   Genes: EPHX2 or EPHX1

400. (reversible) (No1)
   5.5556e-05 prot_P34913 [extracellular] + pmet_HMR_1020_REV [cytosol] -> 5,6-epoxytetraene [cytosol] + H2O [cytosol]
   Genes: EPHX2

401. (arm)
   5,6-epoxytetraene + H2O -> pmet_HMR_1025  (cytosol)
   Genes: EPHX2 or EPHX1

402. (No1)
   5.5556e-05 prot_P34913 [extracellular] + pmet_HMR_1025 [cytosol] -> lipoxin A4 [cytosol]
   Genes: EPHX2

403. (reversible) (arm)
   lipoxin A4 -> pmet_HMR_1025_REV  (cytosol)
   Genes: EPHX2 or EPHX1

404. (reversible) (No1)
   5.5556e-05 prot_P34913 [extracellular] + pmet_HMR_1025_REV [cytosol] -> 5,6-epoxytetraene [cytosol] + H2O [cytosol]
   Genes: EPHX2

405. (reversible) (No2)
   0.00020745 prot_P07099 [extracellular] + pmet_HMR_1025_REV [cytosol] -> 5,6-epoxytetraene [cytosol] + H2O [cytosol]
   Genes: EPHX1

406. (No2)
   0.00020745 prot_P07099 [extracellular] + pmet_HMR_1025 [cytosol] -> lipoxin A4 [cytosol]
   Genes: EPHX1

407. (reversible) (No2)
   0.00020745 prot_P07099 [extracellular] + pmet_HMR_1020_REV [cytosol] -> 5,6-epoxytetraene [cytosol] + H2O [cytosol]
   Genes: EPHX1

408. (No2)
   0.00020745 prot_P07099 [extracellular] + pmet_HMR_1020 [cytosol] -> lipoxin B4 [cytosol]
   Genes: EPHX1

409. (arm)
   5,6-epoxytetraene + H2O -> pmet_HMR_1021  (nucleus)
   Genes: EPHX2 or EPHX1

410. (No1)
   5.5556e-05 prot_P34913 [extracellular] + pmet_HMR_1021 [nucleus] -> lipoxin B4 [nucleus]
   Genes: EPHX2

411. (reversible) (arm)
   lipoxin B4 -> pmet_HMR_1021_REV  (nucleus)
   Genes: EPHX2 or EPHX1

412. (reversible) (No1)
   5.5556e-05 prot_P34913 [extracellular] + pmet_HMR_1021_REV [nucleus] -> 5,6-epoxytetraene [nucleus] + H2O [nucleus]
   Genes: EPHX2

413. (arm)
   5,6-epoxytetraene + H2O -> pmet_HMR_1026  (nucleus)
   Genes: EPHX2 or EPHX1

414. (No1)
   5.5556e-05 prot_P34913 [extracellular] + pmet_HMR_1026 [nucleus] -> lipoxin A4 [nucleus]
   Genes: EPHX2

415. (reversible) (arm)
   lipoxin A4 -> pmet_HMR_1026_REV  (nucleus)
   Genes: EPHX2 or EPHX1

416. (reversible) (No1)
   5.5556e-05 prot_P34913 [extracellular] + pmet_HMR_1026_REV [nucleus] -> 5,6-epoxytetraene [nucleus] + H2O [nucleus]
   Genes: EPHX2

417. (reversible) (No2)
   0.00020745 prot_P07099 [extracellular] + pmet_HMR_1026_REV [nucleus] -> 5,6-epoxytetraene [nucleus] + H2O [nucleus]
   Genes: EPHX1

418. (No2)
   0.00020745 prot_P07099 [extracellular] + pmet_HMR_1026 [nucleus] -> lipoxin A4 [nucleus]
   Genes: EPHX1

419. (reversible) (No2)
   0.00020745 prot_P07099 [extracellular] + pmet_HMR_1021_REV [nucleus] -> 5,6-epoxytetraene [nucleus] + H2O [nucleus]
   Genes: EPHX1

420. (No2)
   0.00020745 prot_P07099 [extracellular] + pmet_HMR_1021 [nucleus] -> lipoxin B4 [nucleus]
   Genes: EPHX1

421. (arm)
   5,6-epoxytetraene + H2O -> pmet_HMR_1022  (endoplasmic reticulum)
   Genes: EPHX2 or EPHX1

422. (No1)
   5.5556e-05 prot_P34913 [extracellular] + pmet_HMR_1022 [endoplasmic reticulum] -> lipoxin B4 [endoplasmic reticulum]
   Genes: EPHX2

423. (reversible) (arm)
   lipoxin B4 -> pmet_HMR_1022_REV  (endoplasmic reticulum)
   Genes: EPHX2 or EPHX1

424. (reversible) (No1)
   5.5556e-05 prot_P34913 [extracellular] + pmet_HMR_1022_REV [endoplasmic reticulum] -> 5,6-epoxytetraene [endoplasmic reticulum] + H2O [endoplasmic reticulum]
   Genes: EPHX2

425. (arm)
   5,6-epoxytetraene + H2O -> pmet_HMR_1027  (endoplasmic reticulum)
   Genes: EPHX2 or EPHX1

426. (No1)
   5.5556e-05 prot_P34913 [extracellular] + pmet_HMR_1027 [endoplasmic reticulum] -> lipoxin A4 [endoplasmic reticulum]
   Genes: EPHX2

427. (reversible) (arm)
   lipoxin A4 -> pmet_HMR_1027_REV  (endoplasmic reticulum)
   Genes: EPHX2 or EPHX1

428. (reversible) (No1)
   5.5556e-05 prot_P34913 [extracellular] + pmet_HMR_1027_REV [endoplasmic reticulum] -> 5,6-epoxytetraene [endoplasmic reticulum] + H2O [endoplasmic reticulum]
   Genes: EPHX2

429. (reversible) (No2)
   0.00020745 prot_P07099 [extracellular] + pmet_HMR_1027_REV [endoplasmic reticulum] -> 5,6-epoxytetraene [endoplasmic reticulum] + H2O [endoplasmic reticulum]
   Genes: EPHX1

430. (No2)
   0.00020745 prot_P07099 [extracellular] + pmet_HMR_1027 [endoplasmic reticulum] -> lipoxin A4 [endoplasmic reticulum]
   Genes: EPHX1

431. (reversible) (No2)
   0.00020745 prot_P07099 [extracellular] + pmet_HMR_1022_REV [endoplasmic reticulum] -> 5,6-epoxytetraene [endoplasmic reticulum] + H2O [endoplasmic reticulum]
   Genes: EPHX1

432. (No2)
   0.00020745 prot_P07099 [extracellular] + pmet_HMR_1022 [endoplasmic reticulum] -> lipoxin B4 [endoplasmic reticulum]
   Genes: EPHX1

433. (arm)
   5,6-epoxytetraene + H2O -> pmet_HMR_1023  (peroxisome)
   Genes: EPHX2 or EPHX1

434. (No1)
   5.5556e-05 prot_P34913 [extracellular] + pmet_HMR_1023 [peroxisome] -> lipoxin B4 [peroxisome]
   Genes: EPHX2

435. (reversible) (arm)
   lipoxin B4 -> pmet_HMR_1023_REV  (peroxisome)
   Genes: EPHX2 or EPHX1

436. (reversible) (No1)
   5.5556e-05 prot_P34913 [extracellular] + pmet_HMR_1023_REV [peroxisome] -> 5,6-epoxytetraene [peroxisome] + H2O [peroxisome]
   Genes: EPHX2

437. (arm)
   5,6-epoxytetraene + H2O -> pmet_HMR_1028  (peroxisome)
   Genes: EPHX2 or EPHX1

438. (No1)
   5.5556e-05 prot_P34913 [extracellular] + pmet_HMR_1028 [peroxisome] -> lipoxin A4 [peroxisome]
   Genes: EPHX2

439. (reversible) (arm)
   lipoxin A4 -> pmet_HMR_1028_REV  (peroxisome)
   Genes: EPHX2 or EPHX1

440. (reversible) (No1)
   5.5556e-05 prot_P34913 [extracellular] + pmet_HMR_1028_REV [peroxisome] -> 5,6-epoxytetraene [peroxisome] + H2O [peroxisome]
   Genes: EPHX2

441. (reversible) (No2)
   0.00020745 prot_P07099 [extracellular] + pmet_HMR_1028_REV [peroxisome] -> 5,6-epoxytetraene [peroxisome] + H2O [peroxisome]
   Genes: EPHX1

442. (No2)
   0.00020745 prot_P07099 [extracellular] + pmet_HMR_1028 [peroxisome] -> lipoxin A4 [peroxisome]
   Genes: EPHX1

443. (reversible) (No2)
   0.00020745 prot_P07099 [extracellular] + pmet_HMR_1023_REV [peroxisome] -> 5,6-epoxytetraene [peroxisome] + H2O [peroxisome]
   Genes: EPHX1

444. (No2)
   0.00020745 prot_P07099 [extracellular] + pmet_HMR_1023 [peroxisome] -> lipoxin B4 [peroxisome]
   Genes: EPHX1

445. (arm)
   12(S)-HPETE -> pmet_HMR_1043  (cytosol)
   Genes: PRDX6 or GPX4 or GPX1

446. (No1)
   1.3275e-08 prot_P30041 [extracellular] + pmet_HMR_1043 [cytosol] -> hepoxilin A3 [cytosol]
   Genes: PRDX6

447. (arm)
   GSH + hepoxilin A3 -> pmet_HMR_1050  (cytosol)
   Genes: MGST1 or GSTO2 or GSTP1 or MGST2 or GSTZ1 or GSTM1 or MGST3 or GSTO1 or GSTM4 or GSTA4 or GSTK1 or GSTM2

448. (No1)
   2.0276e-07 prot_P10620 [extracellular] + pmet_HMR_1050 [cytosol] -> hepoxilin A3-c [cytosol]
   Genes: MGST1

449. (reversible) (arm)
   hepoxilin A3-c -> pmet_HMR_1050_REV  (cytosol)
   Genes: MGST1 or GSTO2 or GSTP1 or MGST2 or GSTZ1 or GSTM1 or MGST3 or GSTO1 or GSTM4 or GSTA4 or GSTK1 or GSTM2

450. (reversible) (No1)
   2.8935e-08 prot_P10620 [extracellular] + pmet_HMR_1050_REV [cytosol] -> GSH [cytosol] + hepoxilin A3 [cytosol]
   Genes: MGST1

451. (arm)
   H2O + hepoxilin A3 -> pmet_HMR_1055  (cytosol)
   Genes: EPHX2 or EPHX1

452. (No1)
   5.5556e-05 prot_P34913 [extracellular] + pmet_HMR_1055 [cytosol] -> trioxilin A3 [cytosol]
   Genes: EPHX2

453. (reversible) (arm)
   trioxilin A3 -> pmet_HMR_1055_REV  (cytosol)
   Genes: EPHX2 or EPHX1

454. (reversible) (No1)
   5.5556e-05 prot_P34913 [extracellular] + pmet_HMR_1055_REV [cytosol] -> H2O [cytosol] + hepoxilin A3 [cytosol]
   Genes: EPHX2

455. (reversible) (arm)
   hepoxilin A3 -> pmet_HMR_1043_REV  (cytosol)
   Genes: PRDX6 or GPX4 or GPX1

456. (reversible) (No1)
   1.3275e-08 prot_P30041 [extracellular] + pmet_HMR_1043_REV [cytosol] -> 12(S)-HPETE [cytosol]
   Genes: PRDX6

457. (reversible) (No2)
   3.0525e-06 prot_P36969 [extracellular] + pmet_HMR_1043_REV [cytosol] -> 12(S)-HPETE [cytosol]
   Genes: GPX4

458. (reversible) (No3)
   4.1459e-07 prot_P07203 [extracellular] + pmet_HMR_1043_REV [cytosol] -> 12(S)-HPETE [cytosol]
   Genes: GPX1

459. (reversible) (No2)
   0.00020745 prot_P07099 [extracellular] + pmet_HMR_1055_REV [cytosol] -> H2O [cytosol] + hepoxilin A3 [cytosol]
   Genes: EPHX1

460. (No2)
   0.00020745 prot_P07099 [extracellular] + pmet_HMR_1055 [cytosol] -> trioxilin A3 [cytosol]
   Genes: EPHX1

461. (reversible) (No2)
   2.8935e-08 prot_Q9H4Y5 [extracellular] + pmet_HMR_1050_REV [cytosol] -> GSH [cytosol] + hepoxilin A3 [cytosol]
   Genes: GSTO2

462. (reversible) (No3)
   2.8935e-08 prot_P09211 [extracellular] + pmet_HMR_1050_REV [cytosol] -> GSH [cytosol] + hepoxilin A3 [cytosol]
   Genes: GSTP1

463. (reversible) (No4)
   2.8935e-08 prot_Q99735 [extracellular] + pmet_HMR_1050_REV [cytosol] -> GSH [cytosol] + hepoxilin A3 [cytosol]
   Genes: MGST2

464. (reversible) (No5)
   2.8935e-08 prot_O43708 [extracellular] + pmet_HMR_1050_REV [cytosol] -> GSH [cytosol] + hepoxilin A3 [cytosol]
   Genes: GSTZ1

465. (reversible) (No6)
   2.8935e-08 prot_P09488 [extracellular] + pmet_HMR_1050_REV [cytosol] -> GSH [cytosol] + hepoxilin A3 [cytosol]
   Genes: GSTM1

466. (reversible) (No7)
   2.8935e-08 prot_O14880 [extracellular] + pmet_HMR_1050_REV [cytosol] -> GSH [cytosol] + hepoxilin A3 [cytosol]
   Genes: MGST3

467. (reversible) (No8)
   2.8935e-08 prot_P78417 [extracellular] + pmet_HMR_1050_REV [cytosol] -> GSH [cytosol] + hepoxilin A3 [cytosol]
   Genes: GSTO1

468. (reversible) (No9)
   2.8935e-08 prot_Q03013 [extracellular] + pmet_HMR_1050_REV [cytosol] -> GSH [cytosol] + hepoxilin A3 [cytosol]
   Genes: GSTM4

469. (reversible) (No10)
   2.8935e-08 prot_O15217 [extracellular] + pmet_HMR_1050_REV [cytosol] -> GSH [cytosol] + hepoxilin A3 [cytosol]
   Genes: GSTA4

470. (reversible) (No11)
   2.8935e-08 prot_Q9Y2Q3 [extracellular] + pmet_HMR_1050_REV [cytosol] -> GSH [cytosol] + hepoxilin A3 [cytosol]
   Genes: GSTK1

471. (reversible) (No12)
   2.8935e-08 prot_P28161 [extracellular] + pmet_HMR_1050_REV [cytosol] -> GSH [cytosol] + hepoxilin A3 [cytosol]
   Genes: GSTM2

472. (No2)
   2.0276e-07 prot_Q9H4Y5 [extracellular] + pmet_HMR_1050 [cytosol] -> hepoxilin A3-c [cytosol]
   Genes: GSTO2

473. (No3)
   2.0276e-07 prot_P09211 [extracellular] + pmet_HMR_1050 [cytosol] -> hepoxilin A3-c [cytosol]
   Genes: GSTP1

474. (No4)
   2.0276e-07 prot_Q99735 [extracellular] + pmet_HMR_1050 [cytosol] -> hepoxilin A3-c [cytosol]
   Genes: MGST2

475. (No5)
   2.0276e-07 prot_O43708 [extracellular] + pmet_HMR_1050 [cytosol] -> hepoxilin A3-c [cytosol]
   Genes: GSTZ1

476. (No6)
   2.0276e-07 prot_P09488 [extracellular] + pmet_HMR_1050 [cytosol] -> hepoxilin A3-c [cytosol]
   Genes: GSTM1

477. (No7)
   2.0276e-07 prot_O14880 [extracellular] + pmet_HMR_1050 [cytosol] -> hepoxilin A3-c [cytosol]
   Genes: MGST3

478. (No8)
   2.0276e-07 prot_P78417 [extracellular] + pmet_HMR_1050 [cytosol] -> hepoxilin A3-c [cytosol]
   Genes: GSTO1

479. (No9)
   2.0276e-07 prot_Q03013 [extracellular] + pmet_HMR_1050 [cytosol] -> hepoxilin A3-c [cytosol]
   Genes: GSTM4

480. (No10)
   2.0276e-07 prot_O15217 [extracellular] + pmet_HMR_1050 [cytosol] -> hepoxilin A3-c [cytosol]
   Genes: GSTA4

481. (No11)
   2.0276e-07 prot_Q9Y2Q3 [extracellular] + pmet_HMR_1050 [cytosol] -> hepoxilin A3-c [cytosol]
   Genes: GSTK1

482. (No12)
   2.0276e-07 prot_P28161 [extracellular] + pmet_HMR_1050 [cytosol] -> hepoxilin A3-c [cytosol]
   Genes: GSTM2

483. (No2)
   3.0525e-06 prot_P36969 [extracellular] + pmet_HMR_1043 [cytosol] -> hepoxilin A3 [cytosol]
   Genes: GPX4

484. (No3)
   4.1459e-07 prot_P07203 [extracellular] + pmet_HMR_1043 [cytosol] -> hepoxilin A3 [cytosol]
   Genes: GPX1

485. (arm)
   12(S)-HPETE -> pmet_HMR_1045  (extracellular)
   Genes: PRDX6 or GPX4 or GPX1

486. (No1)
   1.3275e-08 prot_P30041 + pmet_HMR_1045 -> hepoxilin A3  (extracellular)
   Genes: PRDX6

487. (reversible) (arm)
   hepoxilin A3 -> pmet_HMR_1045_REV  (extracellular)
   Genes: PRDX6 or GPX4 or GPX1

488. (reversible) (No1)
   1.3275e-08 prot_P30041 + pmet_HMR_1045_REV -> 12(S)-HPETE  (extracellular)
   Genes: PRDX6

489. (reversible) (No2)
   3.0525e-06 prot_P36969 + pmet_HMR_1045_REV -> 12(S)-HPETE  (extracellular)
   Genes: GPX4

490. (reversible) (No3)
   4.1459e-07 prot_P07203 + pmet_HMR_1045_REV -> 12(S)-HPETE  (extracellular)
   Genes: GPX1

491. (No2)
   3.0525e-06 prot_P36969 + pmet_HMR_1045 -> hepoxilin A3  (extracellular)
   Genes: GPX4

492. (No3)
   4.1459e-07 prot_P07203 + pmet_HMR_1045 -> hepoxilin A3  (extracellular)
   Genes: GPX1

493. (arm)
   12(S)-HPETE -> pmet_HMR_1048  (peroxisome)
   Genes: PRDX6 or GPX4 or GPX1

494. (No1)
   1.3275e-08 prot_P30041 [extracellular] + pmet_HMR_1048 [peroxisome] -> hepoxilin A3 [peroxisome]
   Genes: PRDX6

495. (arm)
   GSH + hepoxilin A3 -> pmet_HMR_1054  (peroxisome)
   Genes: MGST1 or GSTO2 or GSTP1 or MGST2 or GSTZ1 or GSTM1 or MGST3 or GSTO1 or GSTM4 or GSTA4 or GSTK1 or GSTM2

496. (No1)
   2.0276e-07 prot_P10620 [extracellular] + pmet_HMR_1054 [peroxisome] -> hepoxilin A3-c [peroxisome]
   Genes: MGST1

497. (reversible) (arm)
   hepoxilin A3-c -> pmet_HMR_1054_REV  (peroxisome)
   Genes: MGST1 or GSTO2 or GSTP1 or MGST2 or GSTZ1 or GSTM1 or MGST3 or GSTO1 or GSTM4 or GSTA4 or GSTK1 or GSTM2

498. (reversible) (No1)
   2.8935e-08 prot_P10620 [extracellular] + pmet_HMR_1054_REV [peroxisome] -> GSH [peroxisome] + hepoxilin A3 [peroxisome]
   Genes: MGST1

499. (arm)
   H2O + hepoxilin A3 -> pmet_HMR_1058  (peroxisome)
   Genes: EPHX2 or EPHX1

500. (No1)
   5.5556e-05 prot_P34913 [extracellular] + pmet_HMR_1058 [peroxisome] -> trioxilin A3 [peroxisome]
   Genes: EPHX2

501. (reversible) (arm)
   trioxilin A3 -> pmet_HMR_1058_REV  (peroxisome)
   Genes: EPHX2 or EPHX1

502. (reversible) (No1)
   5.5556e-05 prot_P34913 [extracellular] + pmet_HMR_1058_REV [peroxisome] -> H2O [peroxisome] + hepoxilin A3 [peroxisome]
   Genes: EPHX2

503. (reversible) (arm)
   hepoxilin A3 -> pmet_HMR_1048_REV  (peroxisome)
   Genes: PRDX6 or GPX4 or GPX1

504. (reversible) (No1)
   1.3275e-08 prot_P30041 [extracellular] + pmet_HMR_1048_REV [peroxisome] -> 12(S)-HPETE [peroxisome]
   Genes: PRDX6

505. (reversible) (No2)
   3.0525e-06 prot_P36969 [extracellular] + pmet_HMR_1048_REV [peroxisome] -> 12(S)-HPETE [peroxisome]
   Genes: GPX4

506. (reversible) (No3)
   4.1459e-07 prot_P07203 [extracellular] + pmet_HMR_1048_REV [peroxisome] -> 12(S)-HPETE [peroxisome]
   Genes: GPX1

507. (reversible) (No2)
   0.00020745 prot_P07099 [extracellular] + pmet_HMR_1058_REV [peroxisome] -> H2O [peroxisome] + hepoxilin A3 [peroxisome]
   Genes: EPHX1

508. (No2)
   0.00020745 prot_P07099 [extracellular] + pmet_HMR_1058 [peroxisome] -> trioxilin A3 [peroxisome]
   Genes: EPHX1

509. (reversible) (No2)
   2.8935e-08 prot_Q9H4Y5 [extracellular] + pmet_HMR_1054_REV [peroxisome] -> GSH [peroxisome] + hepoxilin A3 [peroxisome]
   Genes: GSTO2

510. (reversible) (No3)
   2.8935e-08 prot_P09211 [extracellular] + pmet_HMR_1054_REV [peroxisome] -> GSH [peroxisome] + hepoxilin A3 [peroxisome]
   Genes: GSTP1

511. (reversible) (No4)
   2.8935e-08 prot_Q99735 [extracellular] + pmet_HMR_1054_REV [peroxisome] -> GSH [peroxisome] + hepoxilin A3 [peroxisome]
   Genes: MGST2

512. (reversible) (No5)
   2.8935e-08 prot_O43708 [extracellular] + pmet_HMR_1054_REV [peroxisome] -> GSH [peroxisome] + hepoxilin A3 [peroxisome]
   Genes: GSTZ1

513. (reversible) (No6)
   2.8935e-08 prot_P09488 [extracellular] + pmet_HMR_1054_REV [peroxisome] -> GSH [peroxisome] + hepoxilin A3 [peroxisome]
   Genes: GSTM1

514. (reversible) (No7)
   2.8935e-08 prot_O14880 [extracellular] + pmet_HMR_1054_REV [peroxisome] -> GSH [peroxisome] + hepoxilin A3 [peroxisome]
   Genes: MGST3

515. (reversible) (No8)
   2.8935e-08 prot_P78417 [extracellular] + pmet_HMR_1054_REV [peroxisome] -> GSH [peroxisome] + hepoxilin A3 [peroxisome]
   Genes: GSTO1

516. (reversible) (No9)
   2.8935e-08 prot_Q03013 [extracellular] + pmet_HMR_1054_REV [peroxisome] -> GSH [peroxisome] + hepoxilin A3 [peroxisome]
   Genes: GSTM4

517. (reversible) (No10)
   2.8935e-08 prot_O15217 [extracellular] + pmet_HMR_1054_REV [peroxisome] -> GSH [peroxisome] + hepoxilin A3 [peroxisome]
   Genes: GSTA4

518. (reversible) (No11)
   2.8935e-08 prot_Q9Y2Q3 [extracellular] + pmet_HMR_1054_REV [peroxisome] -> GSH [peroxisome] + hepoxilin A3 [peroxisome]
   Genes: GSTK1

519. (reversible) (No12)
   2.8935e-08 prot_P28161 [extracellular] + pmet_HMR_1054_REV [peroxisome] -> GSH [peroxisome] + hepoxilin A3 [peroxisome]
   Genes: GSTM2

520. (No2)
   2.0276e-07 prot_Q9H4Y5 [extracellular] + pmet_HMR_1054 [peroxisome] -> hepoxilin A3-c [peroxisome]
   Genes: GSTO2

521. (No3)
   2.0276e-07 prot_P09211 [extracellular] + pmet_HMR_1054 [peroxisome] -> hepoxilin A3-c [peroxisome]
   Genes: GSTP1

522. (No4)
   2.0276e-07 prot_Q99735 [extracellular] + pmet_HMR_1054 [peroxisome] -> hepoxilin A3-c [peroxisome]
   Genes: MGST2

523. (No5)
   2.0276e-07 prot_O43708 [extracellular] + pmet_HMR_1054 [peroxisome] -> hepoxilin A3-c [peroxisome]
   Genes: GSTZ1

524. (No6)
   2.0276e-07 prot_P09488 [extracellular] + pmet_HMR_1054 [peroxisome] -> hepoxilin A3-c [peroxisome]
   Genes: GSTM1

525. (No7)
   2.0276e-07 prot_O14880 [extracellular] + pmet_HMR_1054 [peroxisome] -> hepoxilin A3-c [peroxisome]
   Genes: MGST3

526. (No8)
   2.0276e-07 prot_P78417 [extracellular] + pmet_HMR_1054 [peroxisome] -> hepoxilin A3-c [peroxisome]
   Genes: GSTO1

527. (No9)
   2.0276e-07 prot_Q03013 [extracellular] + pmet_HMR_1054 [peroxisome] -> hepoxilin A3-c [peroxisome]
   Genes: GSTM4

528. (No10)
   2.0276e-07 prot_O15217 [extracellular] + pmet_HMR_1054 [peroxisome] -> hepoxilin A3-c [peroxisome]
   Genes: GSTA4

529. (No11)
   2.0276e-07 prot_Q9Y2Q3 [extracellular] + pmet_HMR_1054 [peroxisome] -> hepoxilin A3-c [peroxisome]
   Genes: GSTK1

530. (No12)
   2.0276e-07 prot_P28161 [extracellular] + pmet_HMR_1054 [peroxisome] -> hepoxilin A3-c [peroxisome]
   Genes: GSTM2

531. (No2)
   3.0525e-06 prot_P36969 [extracellular] + pmet_HMR_1048 [peroxisome] -> hepoxilin A3 [peroxisome]
   Genes: GPX4

532. (No3)
   4.1459e-07 prot_P07203 [extracellular] + pmet_HMR_1048 [peroxisome] -> hepoxilin A3 [peroxisome]
   Genes: GPX1

533. (arm)
   12(S)-HPETE -> pmet_HMR_1049  (endoplasmic reticulum)
   Genes: PRDX6 or GPX4 or GPX1

534. (No1)
   1.3275e-08 prot_P30041 [extracellular] + pmet_HMR_1049 [endoplasmic reticulum] -> hepoxilin A3 [endoplasmic reticulum]
   Genes: PRDX6

535. (arm)
   H2O + hepoxilin A3 -> pmet_HMR_1057  (endoplasmic reticulum)
   Genes: EPHX2 or EPHX1

536. (No1)
   5.5556e-05 prot_P34913 [extracellular] + pmet_HMR_1057 [endoplasmic reticulum] -> trioxilin A3 [endoplasmic reticulum]
   Genes: EPHX2

537. (reversible) (arm)
   trioxilin A3 -> pmet_HMR_1057_REV  (endoplasmic reticulum)
   Genes: EPHX2 or EPHX1

538. (reversible) (No1)
   5.5556e-05 prot_P34913 [extracellular] + pmet_HMR_1057_REV [endoplasmic reticulum] -> H2O [endoplasmic reticulum] + hepoxilin A3 [endoplasmic reticulum]
   Genes: EPHX2

539. (reversible) (arm)
   hepoxilin A3 -> pmet_HMR_1049_REV  (endoplasmic reticulum)
   Genes: PRDX6 or GPX4 or GPX1

540. (reversible) (No1)
   1.3275e-08 prot_P30041 [extracellular] + pmet_HMR_1049_REV [endoplasmic reticulum] -> 12(S)-HPETE [endoplasmic reticulum]
   Genes: PRDX6

541. (reversible) (No2)
   3.0525e-06 prot_P36969 [extracellular] + pmet_HMR_1049_REV [endoplasmic reticulum] -> 12(S)-HPETE [endoplasmic reticulum]
   Genes: GPX4

542. (reversible) (No3)
   4.1459e-07 prot_P07203 [extracellular] + pmet_HMR_1049_REV [endoplasmic reticulum] -> 12(S)-HPETE [endoplasmic reticulum]
   Genes: GPX1

543. (reversible) (No2)
   0.00020745 prot_P07099 [extracellular] + pmet_HMR_1057_REV [endoplasmic reticulum] -> H2O [endoplasmic reticulum] + hepoxilin A3 [endoplasmic reticulum]
   Genes: EPHX1

544. (No2)
   0.00020745 prot_P07099 [extracellular] + pmet_HMR_1057 [endoplasmic reticulum] -> trioxilin A3 [endoplasmic reticulum]
   Genes: EPHX1

545. (No2)
   3.0525e-06 prot_P36969 [extracellular] + pmet_HMR_1049 [endoplasmic reticulum] -> hepoxilin A3 [endoplasmic reticulum]
   Genes: GPX4

546. (No3)
   4.1459e-07 prot_P07203 [extracellular] + pmet_HMR_1049 [endoplasmic reticulum] -> hepoxilin A3 [endoplasmic reticulum]
   Genes: GPX1